Methane metabolism - Sphingopyxis sp. BSN-002
KEGG pathway spbs00680
Organism: Sphingopyxis sp. BSN-002 (Prokaryotes > Bacteria > Alphaproteobacteria > Sphingopyxis)
The steps and any description are KEGG's general ones. This genome's genes are matched to them by orthology.
Class: Metabolism > Energy metabolism

Methane is metabolized principally by methanotrophs and methanogens in the global carbon cycle. Methanotrophs consume methane as the only source of carbon, while methanogens produce methane as a metabolic byproduct. Methylotrophs, which are microorganisms that can obtain energy for growth by oxidizing one-carbon compounds, such as methanol and methane, are situated between methanotrophs and methanogens. Methanogens can obtain energy for growth by converting a limited number of substrates to methane under anaerobic conditions. Three types of methanogenic pathways are known: CO2 to methane, methanol to methane, and acetate to methane. Methanogens use 2-mercaptoethanesulfonate (CoM; coenzyme M) as the terminal methyl carrier in methanogenesis and have four enzymes for CoM biosynthesis. Coenzyme B-Coenzyme M heterodisulfide reductase (Hdr), requiring for the final reaction steps of methanogenic pathway, is divided into two types: cytoplasmic HdrABC in most methanogens and membrane-bound HdrED in Methanosarcina species. In methanotrophs and methyltrophs methane is oxidized to form formaldehyde, which is at the diverging point for further oxidation to CO2 for energy source and assimilation for biosynthesis. There are three pathways that convert formaldehyde to C2 or C3 compounds: serine pathway, ribulose monophosphate pathway, and xylulose monophosphate pathway. The first two pathways are found in prokaryotes and the third is found in yeast. As a special case of methylotrophs, various amines can be used as carbon sources in trimethylamine metabolism.

## Serine biosynthesis, glycerate-3P => serine (module M00020, complete in this genome)
1. 3-Phospho-D-glycerate => 3-Phosphonooxypyruvate. 3-Phospho-D-glycerate + NAD+ <=> 3-Phosphonooxypyruvate + NADH + H+ (R01513, EC 1.1.1.95). Catalysed by D-3-phosphoglycerate dehydrogenase / 2-oxoglutarate reductase: serA (L7H23_16035).
2. 3-Phosphonooxypyruvate => O-Phospho-L-serine. O-Phospho-L-serine + 2-Oxoglutarate <=> 3-Phosphonooxypyruvate + L-Glutamate (R04173, EC 2.6.1.52). Catalysed by phosphoserine aminotransferase: L7H23_16040.
3. O-Phospho-L-serine => L-Serine. O-Phospho-L-serine + H2O <=> L-Serine + Orthophosphate (R00582, EC 3.1.3.3). Catalysed by phosphoserine phosphatase: serB (L7H23_04570).

## Formaldehyde assimilation, serine pathway (module M00346, partly present)
1. Glycine => L-Serine. 5,10-Methylenetetrahydrofolate + Glycine + H2O <=> Tetrahydrofolate + L-Serine (R00945, EC 2.1.2.1). Catalysed by glycine hydroxymethyltransferase: L7H23_18275.
2. L-Serine => Hydroxypyruvate. Reaction R00588. No gene is listed for this step.
3. Hydroxypyruvate => D-Glycerate. Reaction R01388. No gene is listed for this step.
4. D-Glycerate => 2-Phospho-D-glycerate. D-Glycerate + ATP <=> 2-Phospho-D-glycerate + ADP (R08572, EC 2.7.1.165). Catalysed by glycerate 2-kinase: L7H23_09835.
5. 2-Phospho-D-glycerate <=> Phosphoenolpyruvate. 2-Phospho-D-glycerate <=> Phosphoenolpyruvate + H2O (R00658, EC 4.2.1.11). Catalysed by enolase 1/2/3: eno (L7H23_05630), eno (L7H23_18415).
6. Phosphoenolpyruvate => Oxaloacetate. Orthophosphate + Oxaloacetate <=> H2O + Phosphoenolpyruvate + CO2 (R00345, EC 4.1.1.31). Catalysed by phosphoenolpyruvate carboxylase: ppc (L7H23_11760).
7. Oxaloacetate => (S)-Malate. (S)-Malate + NAD+ <=> Oxaloacetate + NADH + H+ (R00342, EC 1.1.1.37). Catalysed by malate dehydrogenase: mdh (L7H23_07480).
8. (S)-Malate => L-Malyl-CoA. Reaction R01256. No gene is listed for this step.
9. L-Malyl-CoA => Glyoxylate. Reaction R00473. No gene is listed for this step.
10. Glyoxylate => Glycine. Reaction R00588. No gene is listed for this step.

## Further reactions
Acetate <=> Acetyl-CoA. ATP + Acetate + CoA <=> AMP + Diphosphate + Acetyl-CoA (R00235, EC 6.2.1.1). Catalysed by acetyl-CoA synthetase: acs (L7H23_15245).
(2R)-3-Sulfolactate => 3-Sulfopyruvate. (2R)-3-Sulfolactate + NAD+ <=> 3-Sulfopyruvate + NADH + H+ (R07136, EC 1.1.1.37). Catalysed by malate dehydrogenase: mdh.
Glycerone phosphate <=> D-Fructose 1,6-bisphosphate. D-Fructose 1,6-bisphosphate <=> Glycerone phosphate + D-Glyceraldehyde 3-phosphate (R01068, EC 4.1.2.13). Catalysed by fructose-bisphosphate aldolase, class I: L7H23_00800.
D-Fructose 1,6-bisphosphate => D-Fructose 6-phosphate. D-Fructose 1,6-bisphosphate + H2O <=> D-Fructose 6-phosphate + Orthophosphate (R00762, EC 3.1.3.11). Catalysed by fructose-1,6-bisphosphatase II / sedoheptulose-1,7-bisphosphatase: glpX (L7H23_09700).
L-Serine => 5,10-Methylenetetrahydromethanopterin. L-Serine + 5,6,7,8-Tetrahydromethanopterin <=> 5,10-Methylenetetrahydromethanopterin + Glycine + H2O (R09099, EC 2.1.2.1). Catalysed by glycine hydroxymethyltransferase: L7H23_18275.
2-Phospho-D-glycerate <=> 3-Phospho-D-glycerate (R01518, EC 5.4.2.11). Catalysed by 2,3-bisphosphoglycerate-dependent phosphoglycerate mutase: gpmA (L7H23_10575).
S-(Hydroxymethyl)glutathione => S-Formylglutathione. S-(Hydroxymethyl)glutathione + NAD+ <=> S-Formylglutathione + NADH + H+ (R06983, EC 1.1.1.284). Catalysed by S-(hydroxymethyl)glutathione dehydrogenase / alcohol dehydrogenase: L7H23_11720, L7H23_15090.
S-Formylglutathione => Formate. S-Formylglutathione + H2O <=> Formate + Glutathione (R00527, EC 3.1.2.12). Catalysed by S-formylglutathione hydrolase: fghA (L7H23_15125).

## Modules complete in this genome
Serine biosynthesis, glycerate-3P => serine (M00020)
